One subsystem of Gut microbiome atlas model msp_0651, a genome-scale metabolic model of Prevotella sp. Marseille-P4119 (metagenomic species pangenome msp_0651): 12 reactions.
The model file names no subsystems; reactions are grouped by the subsystem or pathway that their identifiers have in BiGG, VMH, KEGG or MetaCyc, so a group may be only a fragment of its pathway.

reaction | equation | compartment | EC | gene rule | PMID
sn-Glycero-3-phosphocholine glycerophosphohydrolase | H2O + Glycerophosphocholine -> Glycerol-3-phosphate + Choline | cytosol | 3.1.4.2, 3.1.4.46 | - | -
sn-Glycerol-3-phosphate:(acceptor) 2-oxidoreductase | FAD + Glycerol-3-phosphate <-> Glycerone-phosphate + FADH2 | cytosol | 1.1.99.5 | - | -
sn-Glycerol-3-phosphate:NAD+ 2-oxidoreductase | NADH + H+ + Glycerone-phosphate -> NAD + Glycerol-3-phosphate | cytosol | 1.1.1.8, 1.1.1.94, 1.1.1.261 | - | -
CTP:sn-glycerol-3-phosphate cytidylyltransferase | CTP + Glycerol-3-phosphate <-> PPi + CDPglycerol | cytosol | 2.7.7.39 | - | -
CDPdiacylglycerol:sn-glycerol-3-phosphate 3-phosphatidyltransferase | Glycerol-3-phosphate + CDP-diacylglycerol -> CMP + Phosphatidylglycerophosphate | cytosol | 2.7.8.5 | - | -
Phosphatidylglycerophosphate phosphohydrolase | H2O + Phosphatidylglycerophosphate -> Phosphate + H+ + Phosphatidylglycerol | cytosol | 3.1.3.27 | - | -
rxn06081 | CDP-diacylglycerol + Phosphatidylglycerol -> CMP + Cardiolipin | cytosol | 2.7.8.- | - | -
cardiolipin synthase | 2 Phosphatidylglycerol <-> Glycerol + Cardiolipin | cytosol | 2.7.8.- | - | -
sn-Glycero-3-phosphoethanolamine glycerophosphohydrolase | H2O + Glycerophosphoethanolamine -> Glycerol-3-phosphate + Aminoethanol | cytosol | 3.1.4.2, 3.1.4.46 | - | -
CTP:phosphatidate cytidyltransferase | CTP + 1,2-diacyl-sn-glycerol 3-phosphate <-> PPi + CDP-diacylglycerol | cytosol | 2.7.7.41 | - | -
Phsophatidyl-L-serine carboxy-lyase | H+ + ps_BS -> CO2 + Phosphatidylethanolamine | cytosol | 4.1.1.65 | - | -
rxn06233 | NADPH + H+ + Acylglycerone phosphate -> NADP + 1-Acyl-sn-glycerol 3-phosphate | cytosol | 1.1.1.101 | - | -

Subsystem: Glycerophospholipid metabolism